One subsystem of AGORA2 Streptococcus agalactiae FSL S3 090, a genome-scale metabolic model of Streptococcus agalactiae FSL S3 090, version 2.01: 6 reactions and 6 genes.

1. glutamate racemase, EC 5.1.1.3
   D-Glutamate ⇌ L-glutamate  (cytosol)
   Genes: 1154796.3.1374.peg

2. L-Alanine Transaminase, EC 2.6.1.2
   2-Oxoglutarate + L-alanine ⇌ L-glutamate + Pyruvate  (cytosol)
   Genes: 1154796.3.1445.peg

3. ATP:L-glutamate 1-phosphotransferase
   ATP + L-glutamate + H+ ⇌ ADP + L-Glutamyl 1-phosphate  (cytosol)
   Genes: WP_001096752.1 or SAG0038_RS113915

4. Glutamine Synthetase, EC 6.3.1.2
   ATP + L-glutamate + Ammonium → ADP + L-glutamine + H+ + phosphate  (cytosol)
   Genes: 1154796.3.1535_18.peg

5. glutamate dehydrogenase (NADP), EC 1.4.1.4
   L-glutamate + H2O + NADP+ ⇌ 2-Oxoglutarate + H+ + NADPH + Ammonium  (cytosol)
   Genes: 1154796.3.961_8.peg

6. 1-pyrroline-5-carboxylate dehydrogenase, EC 1.5.1.12
   1-Pyrroline-5-carboxylate + 2 H2O + NAD+ → L-glutamate + H+ + NADH  (cytosol)

Genes: 1154796.3.1445.peg, WP_001096752.1, SAG0038_RS113915, 1154796.3.1535_18.peg, 1154796.3.961_8.peg, 1154796.3.1374.peg

Subsystem: Glutamate metabolism